iMS837_ALA_glucose (SBGlab/GEM-Synechococcus-elongatus-PCC-7942-iMS837): Folate Metabolism
Organism: Synechococcus elongatus PCC 7942 = FACHB-805
6 reactions and 7 genes.
The model file names no subsystems; reactions are grouped by the subsystem or pathway that their identifiers have in BiGG, VMH, KEGG or MetaCyc, so a group may be only a fragment of its pathway.

1. ATP:2-amino-4-hydroxy-6-hydroxymethyl-7,8-dihydropteridine 6'-pyrophosphotransferase (HPPK)
   2-Amino-4-hydroxy-6-hydroxymethyl-7,8-dihydropteridine + ATP ⇌ H+ + AMP + 2-Amino-7,8-dihydro-4-hydroxy-6-(diphosphooxymethyl)pteridine  (cytosol)
   Genes: Synpcc7942_2272

2. 7,8-dihydropteroate synthase (FOLD3), EC 2.5.1.15
   4-Aminobenzoate + 2-Amino-7,8-dihydro-4-hydroxy-6-(diphosphooxymethyl)pteridine → Dihydropteroate + Diphosphate  (cytosol)
   Genes: Synpcc7942_2303

3. Glycine Cleavage System (GLYCL), EC 1.4.4.2, 1.8.1.4, 2.1.2.10
   Tetrahydrofolate + NAD+ + Glycine → 5,10-Methylenetetrahydrofolate + CO2 + NADH + ammonium ion  (cytosol)
   Genes: Synpcc7942_2046 and Synpcc7942_2047 and Synpcc7942_2308

4. Methylenetetrahydrofolate dehydrogenase (NADP) (MTHFD), EC 1.5.1.5
   5,10-Methylenetetrahydrofolate + NADP+ ⇌ 5,10-Methenyltetrahydrofolate + NADPH  (cytosol)
   Genes: Synpcc7942_0777

5. Methenyltetrahydrofolate cyclohydrolase (MTHFC), EC 1.5.1.15, 3.5.4.9
   H2O + 5,10-Methenyltetrahydrofolate ⇌ H+ + 10-Formyltetrahydrofolate  (cytosol)
   Genes: Synpcc7942_0777

6. Formyltetrahydrofolate deformylase (FTHFD), EC 3.5.1.10
   H2O + 10-Formyltetrahydrofolate → Tetrahydrofolate + H+ + Formate  (cytosol)
   Genes: Synpcc7942_1008